Path2Models BMID000000142564: genome-scale metabolic model of Borrelia garinii NMJW1
Generated automatically from KEGG and MetaCyc with the SuBliMinaL Toolbox for the Path2Models project (PMID 24180668). The file also holds 353 placeholder transport steps without genes, one for each metabolite, which are not listed.

The model has 247 reactions, 649 metabolites and 143 genes. Metabolites by compartment: intracellular 309, extracellular 307, biomass 33.
The model assigns no subsystems; reactions are grouped by the KEGG pathway of their KEGG reaction, so a group may be only a fragment of its pathway. Arrows are two-way because the pipeline did not curate directions.

Subsystems (reactions, genes):
- Pyrimidine metabolism: 44, 21
- Purine metabolism: 31, 24
- Aminoacyl-tRNA biosynthesis: 23, 24
- Glycolysis / Gluconeogenesis: 18, 14
- Amino sugar and nucleotide sugar metabolism: 15, 13
- Peptidoglycan biosynthesis: 14, 10
- Methane metabolism: 11, 8
- Pentose phosphate pathway: 11, 8
- Fructose and mannose metabolism: 10, 8
- Pyruvate metabolism: 10, 6
- Terpenoid backbone biosynthesis: 10, 9
- Pantothenate and CoA biosynthesis: 10, 5
- Carbon fixation in photosynthetic organisms: 8, 6
- Glycerophospholipid metabolism: 8, 7
- Starch and sucrose metabolism: 7, 7
- One carbon pool by folate: 7, 3
- Nicotinate and nicotinamide metabolism: 7, 4
- Carbon fixation pathways in prokaryotes: 6, 5
- Vitamin B6 metabolism: 6, 1
- Galactose metabolism: 5, 2
- Propanoate metabolism: 5, 5
- Cysteine and methionine metabolism: 5, 5
- Selenocompound metabolism: 5, 3
- Glycine, serine and threonine metabolism: 4, 2
- Inositol phosphate metabolism: 4, 2
- Glutathione metabolism: 4, 3
- Glyoxylate and dicarboxylate metabolism: 4, 3
- Glycerolipid metabolism: 4, 3
- Fatty acid degradation: 3, 3
- Arginine and proline metabolism: 3, 2
- D-Glutamine and D-glutamate metabolism: 3, 3
- Porphyrin and chlorophyll metabolism: 3, 2
- Fatty acid elongation: 2, 3
- Synthesis and degradation of ketone bodies: 2, 2
- Valine, leucine and isoleucine degradation: 2, 2
- Butanoate metabolism: 2, 2
- Lysine biosynthesis: 2, 2
- Taurine and hypotaurine metabolism: 2, 2
- D-Alanine metabolism: 2, 2
- Pentose and glucuronate interconversions: 1, 1
- Fatty acid biosynthesis: 1, 2
- Lysine degradation: 1, 1
- Benzoate degradation: 1, 1
- Tryptophan metabolism: 1, 1
- Cyanoamino acid metabolism: 1, 1
- Streptomycin biosynthesis: 1, 1
- Alanine, aspartate and glutamate metabolism: 1, 1
- Biosynthesis of unsaturated fatty acids: 1, 2
- Zeatin biosynthesis: 1, 1
- Reactions with no subsystem: 1, 0

Biomass reaction BIOMASS_REACTION: glycine + L-tyrosine zwitterion + L-aspartate(1-) + L-lysinium(1+) + L-threonine zwitterion + L-isoleucine zwitterion + L-leucine zwitterion + L-valine zwitterion + L-argininium(1+) + L-asparagine zwitterion + glutamate(1-) + L-glutamine zwitterion + L-proline + L-histidine zwitterion + L-alanine zwitterion + L-serine + L-cysteine zwitterion + L-methionine zwitterion + L-phenylalanine + L-tryptophan zwitterion + AMP + GMP(3-) + CMP + UMP(2-) + dAMP + dGMP(2-) + dCMP(2-) + dTMP + glycogen + ATP => ADP + phosphate + biomass